5-methylbenzimidazolyl adenosylcobamide biosynthesis from adenosylcobinamide-GDP in an organism or community that the file does not name
Subsystem of C_acetobutylicum (DriesClose/Validation-PaRMMoSaHN), a genome-scale metabolic model of an organism or community that the file does not name. It holds 6 reactions and 2 genes.

1. Nicotinate-nucleotide:dimethylbenzimidazole phospho-D-ribosyltransferase (rxn02897_c0), EC 2.4.2.21
   Nicotinate ribonucleotide + Dimethylbenzimidazole <-> H+ + Niacin + alpha-Ribazole 5'-phosphate  (cytosol)
   Genes: BCPNCO_07170

2. alpha-ribazole 5-phosphate phosphatase (rxn03150_c0), EC 3.1.3.73
   H2O + alpha-Ribazole 5'-phosphate -> Phosphate + alpha-Ribazole  (cytosol)

3. Adenosylcobalamin 5'-phosphate synthase (rxn03538_c0), EC 2.7.8.26
   alpha-Ribazole + Adenosylcobinamide-GDP <-> H+ + GMP + Calomide  (cytosol)
   Genes: BCPNCO_07230

4. Nicotinate-nucleotide 5-hydroxybenzimidazole phosphoribosyltransferase (rxn10582_c0), EC 2.4.2.21
   Nicotinate ribonucleotide + 5-hydroxybenzimidazole -> H+ + Niacin + N1-(5-Phospho-alpha-D-ribosyl)-5-hydroxybenzimidazole  (cytosol)
   Genes: BCPNCO_07170

5. adenosylcobinamide-GDP ribazoletransferase (rxn46006_c0), EC 2.7.8.26
   Adenosylcobinamide-GDP + N1-(5-Phospho-alpha-D-ribosyl)-5-hydroxybenzimidazole -> H+ + GMP + Coalpha-[alpha-(5-hydroxybenzimidazolyl)]-Cobeta-adenosylcobamide 5'-phosphate  (cytosol)
   Genes: BCPNCO_07230

6. adenosylcobalamin/?-ribazole phosphatase (rxn48494_c0), EC 3.1.3.73
   H2O + Coalpha-[alpha-(5-hydroxybenzimidazolyl)]-Cobeta-adenosylcobamide 5'-phosphate -> Phosphate + Coalpha-[alpha-(5-hydroxybenzimidazolyl)]-Cobeta-adenosylcobamide  (cytosol)

Genes: BCPNCO_07170, BCPNCO_07230